Vitamin B6 metabolism in Oxalobacter formigenes
Subsystem of 847.8 (emmamglass/ProbioticsAndWomensHealth), a genome-scale metabolic model of Oxalobacter formigenes. It holds 13 reactions and 13 genes.
The model file names no subsystems; reactions are grouped by the subsystem or pathway that their identifiers have in BiGG, VMH, KEGG or MetaCyc, so a group may be only a fragment of its pathway.
Gene identifiers with a prefix, such as bur:Bcep18194_B2855, appear to be sequence matches in KEGG and can belong to other species.

reaction | equation | compartment | EC | gene rule | PMID
PYRIDOXINE-4-DEHYDROGENASE-RXN | Pyridoxol + NADP <=> Pyridoxal + NADPH + H+ | cytosol | 1.1.1.65 | bur:Bcep18194_B2855 or bur:Bcep18194_B1236 or gma:AciX8_4547 | -
Rxnbwi-11.D | ATP + Pyridoxal <=> Pyridoxal phosphate + ADP + H+ | cytosol | 2.7.1.35 | rsk:RSKD131_0231 | -
O-Phospho-4-hydroxy-L-threonine phospho-lyase (adding water) | 4-(Phosphonooxy)-threonine + H2O => 4-Hydroxy-L-threonine + Phosphate | cytosol | 4.2.3.1 | ofo:BRW83_1013 or camp:CFT03427_1061 or cace:CACET_c13050 | -
NAD-dependent threonine 4-phosphate dehydrogenase | NAD + 4-(Phosphonooxy)-threonine <=> 2-Amino-3-oxo-4-phosphonooxybutyrate + NADH + H+ | cytosol | 1.1.1.262 | ofo:BRW83_0546 or rhj:HZY79_12550 | -
rxn05116 | H+ + 2-Amino-3-oxo-4-phosphonooxybutyrate => CO2 + 3-Amino-2-oxopropyl phosphate | cytosol | - | ofo:BRW83_0546 or rhj:HZY79_12550 | -
pyridoxine 5'-phosphate synthase | 3-Amino-2-oxopropyl phosphate + 1-deoxy-D-xylulose5-phosphate => Pyridoxine phosphate + 2 H2O + Phosphate + H+ | cytosol | 2.6.99.2 | ofo:BRW83_0781 or ctt:CtCNB1_0984 | -
2.7.1.35 (Plastidal) | ATP + Pyridoxol <=> ADP + H+ + Pyridoxine phosphate | cytosol | 2.7.1.-, 2.7.1.35 | rsk:RSKD131_0231 | -
1.4.3.5 (Plastidal) | O2 + Pyridoxine phosphate => Pyridoxal phosphate + H2O2 | cytosol | 1.4.3.5 | metz:METMT2_0748 | -
2.7.1.35 (Plastidal) | PM + ATP <=> Pyridoxamine phosphate + ADP + H+ | cytosol | 2.7.1.35 | rsk:RSKD131_0231 | -
1.4.3.5 (Plastidal) | H2O + O2 + Pyridoxamine phosphate => NH3 + Pyridoxal phosphate + H2O2 | cytosol | 1.4.3.5 | metz:METMT2_0748 | -
O-Phospho-4-hydroxy-L-threonine:2-oxoglutarate aminotransferase | 4-(Phosphonooxy)-threonine + 2-Oxoglutarate <=> 2-Oxo-3-hydroxy-4-phosphobutanoate + L-Glutamate | cytosol | 2.6.1.52 | ofo:BRW83_2212 | -
Pyridoxine:oxygen oxidoreductase (deaminating) | O2 + Pyridoxol => H2O2 + Pyridoxal | cytosol | 1.1.3.12, 1.4.3.5 | metz:METMT2_0748 | -
Pyridoxamine:oxygen oxidoreductase (deaminating) | PM + H2O + O2 => NH3 + H2O2 + Pyridoxal | cytosol | 1.4.3.5 | metz:METMT2_0748 | -

Genes: bur:Bcep18194_B2855, bur:Bcep18194_B1236, gma:AciX8_4547, ofo:BRW83_1013, camp:CFT03427_1061, cace:CACET_c13050, ofo:BRW83_0781, ctt:CtCNB1_0984, ofo:BRW83_0546, rhj:HZY79_12550, rsk:RSKD131_0231, ofo:BRW83_2212, metz:METMT2_0748